Cardiolipin Biosynthesis CL(16:0/i-17:0/21:0/22:0) (SMP0283122)

Organism: Mus musculus
Category: Metabolite Pathway / Metabolic

Description:
Cardiolipin (CL) is an important component of the inner mitochondrial membrane where it constitutes about 20% of the total lipid composition. It is essential for the optimal function of numerous enzymes that are involved in mitochondrial energy metabolism (Wikipedia). Cardiolipin biosynthesis occurs mainly in the mitochondria, but there also exists an alternative synthesis route for CDP-diacylglycerol that takes place in the endoplasmic reticulum. This second route may supplement this pathway. All membrane-localized enzymes are coloured dark green in the image. First, dihydroxyacetone phosphate (or glycerone phosphate) from glycolysis is used by the cytosolic enzyme glycerol-3-phosphate dehydrogenase [NAD(+)] to synthesize sn-glycerol 3-phosphate. Second, the mitochondrial outer membrane enzyme glycerol-3-phosphate acyltransferase esterifies an acyl-group to the sn-1 position of sn-glycerol 3-phosphate to form 1-acyl-sn-glycerol 3-phosphate (lysophosphatidic acid or LPA). Third, the enzyme 1-acyl-sn-glycerol-3-phosphate acyltransferase converts LPA into phosphatidic acid (PA or 1,2-diacyl-sn-glycerol 3-phosphate) by esterifying an acyl-group to the sn-2 position of the glycerol backbone. PA is then transferred to the inner mitochondrial membrane to continue cardiolipin synthesis. Fourth, magnesium-dependent phosphatidate cytidylyltransferase catalyzes the conversion of PA into CDP-diacylglycerol. Fifth, CDP-diacylglycerol--glycerol-3-phosphate 3-phosphatidyltransferase synthesizes phosphatidylglycerophosphate (PGP). Sixth, phosphatidylglycerophosphatase and protein-tyrosine phosphatase dephosphorylates PGP to form phosphatidylglycerol (PG). Last, cardiolipin synthase catalyzes the synthesis of cardiolipin by transferring a phosphatidyl group from a second CDP-diacylglycerol to PG. It requires a divalent metal cation cofactor.

References:
PMID 3027100, PMID 3755721, PMID 3015943, PMID 1721057, PMID 16682971, PMID 16141072